EMBL GEMs Dietzia alimentaria BP 27 1: Fatty Acid Degradation
Organism: Dietzia alimentaria BP 27 1
3 reactions and 8 genes.
The model file names no subsystems; reactions are grouped by the subsystem or pathway that their identifiers have in BiGG, VMH, KEGG or MetaCyc, so a group may be only a fragment of its pathway.

reaction | equation | compartment | EC | gene rule | PMID
ACOAD1: Acyl-CoA dehydrogenase (butanoyl-CoA) | Crotonoyl-CoA + H+ + NADH -> Butanoyl-CoA + NAD+ | cytosol | 1.3.99.2 | WP_067712556.1 or WP_067713224.1 or WP_067713690.1 or WP_069388620.1 or WP_069389744.1 | -
ACOAD2: Acyl-CoA dehydrogenase (hexanoyl-CoA) | H+ + Trans-Hex-2-enoyl-CoA + NADH -> Hexanoyl-CoA (n-C6:0CoA) + NAD+ | cytosol | 1.3.1.44 | WP_067712556.1 or WP_069388620.1 or WP_069389744.1 | -
FACOAL140: Fatty acid  CoA ligase  tetradecanoate | ATP + CoA + Tetradecanoate (n-C14:0) -> AMP + Diphosphate + Tetradecanoyl-CoA (n-C14:0CoA) | cytosol | - | WP_069388696.1 or WP_069389037.1 or WP_069389901.1 | -